# Microbial metabolism in diverse environments - Allobosea sp. F3-2 (part 2 of 3)
KEGG pathway bof01120
Organism: Allobosea sp. F3-2 (Prokaryotes > Bacteria > Alphaproteobacteria > Allobosea)
The steps and any description are KEGG's general ones. This genome's genes are matched to them by orthology.

[Dimethylsulfoniopropionate (DMSP) degradation, demethylation pathway, DMSP => methanethiol (module M00990, partly present)]
1) S,S-Dimethyl-beta-propiothetin <=> 3-(Methylthio)propanoate. Reaction R10333. No gene is listed for this step.
2) 3-(Methylthio)propanoate <=> 3-(Methylthio)propanoyl-CoA. ATP + 3-(Methylthio)propanoate + CoA <=> AMP + Diphosphate + 3-(Methylthio)propanoyl-CoA (R10820, EC 6.2.1.44). Catalysed by 3-(methylthio)propionyl---CoA ligase: FQV39_25730, FQV39_26255.
3) 3-(Methylthio)propanoyl-CoA <=> 3-(Methylthio)acryloyl-CoA. 3-(Methylthio)propanoyl-CoA + Acceptor <=> 3-(Methylthio)acryloyl-CoA + Reduced acceptor (R11130, EC 1.3.99.41). Catalysed by 3-(methylsulfanyl)propanoyl-CoA dehydrogenase: FQV39_11685, FQV39_12610.
4) 3-(Methylthio)acryloyl-CoA <=> Methanethiol + Acetaldehyde. Reaction R10936. No gene is listed for this step.

[Further reactions]
* Catechol <=> 2-Hydroxymuconate semialdehyde. Catechol + Oxygen <=> 2-Hydroxymuconate semialdehyde (R00816, EC 1.13.11.2). Catalysed by catechol 2,3-dioxygenase: FQV39_01610, FQV39_19185.
* 2-Hydroxymuconate <=> gamma-Oxalocrotonate (R03966, EC 5.3.2.6). Catalysed by 4-oxalocrotonate tautomerase: FQV39_04100, FQV39_32625.
* 2-Hydroxy-2,4-pentadienoate <=> 4-Hydroxy-2-oxopentanoate. 2-Hydroxy-2,4-pentadienoate + H2O <=> 4-Hydroxy-2-oxopentanoate (R02601, EC 4.2.1.80). Catalysed by 2-keto-4-pentenoate hydratase: FQV39_08785.
* 4-Methylcatechol <=> 2-Hydroxy-5-methyl-cis,cis-muconic semialdehyde. 4-Methylcatechol + Oxygen <=> 2-Hydroxy-5-methyl-cis,cis-muconic semialdehyde (R05295, EC 1.13.11.2). Catalysed by catechol 2,3-dioxygenase: FQV39_01610, FQV39_19185.
* 2-Hydroxy-5-methyl-cis,cis-muconate <=> 2-Oxo-5-methyl-cis-muconate (R05389, EC 5.3.2.6). Catalysed by 4-oxalocrotonate tautomerase: FQV39_04100, FQV39_32625.
* Oxaloacetate + Acetyl-CoA <=> Citrate. Citrate + CoA <=> Acetyl-CoA + H2O + Oxaloacetate (R00351, EC 2.3.3.1). Catalysed by citrate synthase: gltA (FQV39_02355), FQV39_12830, FQV39_12835.
* Isocitrate <=> Oxalosuccinate. Isocitrate + NADP+ <=> Oxalosuccinate + NADPH + H+ (R01899, EC 1.1.1.42). Catalysed by isocitrate dehydrogenase: FQV39_29535, FQV39_32495.
* Oxalosuccinate <=> 2-Oxoglutarate. Oxalosuccinate <=> 2-Oxoglutarate + CO2 (R00268, EC 1.1.1.42). Catalysed by isocitrate dehydrogenase: FQV39_29535, FQV39_32495.
* 2-Oxoglutarate <=> L-Glutamate. L-Glutamate + NADP+ + H2O <=> 2-Oxoglutarate + Ammonia + NADPH + H+ (R00248, EC 1.4.1.13). Catalysed by glutamate synthase (NADPH) large chain: gltB (FQV39_24985); glutamate synthase (NADPH) small chain: FQV39_24990.
* L-Lysine <=> D-Lysine (R00460, EC 5.1.1.10). Catalysed by amino-acid racemase: FQV39_28420.
* D-Lysine <=> 6-Amino-2-oxohexanoate (R13034). Catalysed by D-lysine oxidase: FQV39_00285, FQV39_24720.
* Delta1-Piperideine-2-carboxylate <=> L-Pipecolate. L-Pipecolate + NADP+ <=> Delta1-Piperideine-2-carboxylate + NADPH + H+ (R02203, EC 1.5.1.21). Catalysed by delta1-piperideine-2-carboxylate reductase: FQV39_32665.
* L-2-Aminoadipate 6-semialdehyde <=> L-2-Aminoadipate (R13037). Catalysed by L-aminoadipate-semialdehyde dehydrogenase: FQV39_13130.
* (R)-2-Hydroxyglutarate <=> 2-Oxoglutarate (R13036, EC 1.1.-.-). Catalysed by (R)-2-hydroxyglutarate dehydrogenase: FQV39_10780.
* trans-3-Hydroxycinnamate <=> trans-2,3-Dihydroxycinnamate. trans-3-Hydroxycinnamate + Oxygen + NADH + H+ <=> trans-2,3-Dihydroxycinnamate + H2O + NAD+ (R06787, EC 1.14.13.127). Catalysed by 3-(3-hydroxy-phenyl)propionate hydroxylase: FQV39_30725.
* Acetate <=> Acetyl-CoA. ATP + Acetate + CoA <=> AMP + Diphosphate + Acetyl-CoA (R00235, EC 6.2.1.1). Catalysed by acetyl-CoA synthetase: FQV39_17380, acs (FQV39_23710), FQV39_25635, acs (FQV39_29085).
* Formate + Tetrahydrofolate <=> 10-Formyltetrahydrofolate. Tetrahydrofolate + Formate + ATP <=> ADP + Orthophosphate + 10-Formyltetrahydrofolate (R00943, EC 6.3.4.3). Catalysed by formate--tetrahydrofolate ligase: FQV39_26010.
* 10-Formyltetrahydrofolate <=> 5,10-Methenyltetrahydrofolate. 5,10-Methenyltetrahydrofolate + H2O <=> 10-Formyltetrahydrofolate + H+ (R01655, EC 3.5.4.9). Catalysed by methylenetetrahydrofolate dehydrogenase (NADP+) / methenyltetrahydrofolate cyclohydrolase: folD (FQV39_24155), folD (FQV39_25490).
* 5,10-Methenyltetrahydrofolate <=> 5,10-Methylenetetrahydrofolate. 5,10-Methylenetetrahydrofolate + NADP+ <=> 5,10-Methenyltetrahydrofolate + NADPH (R01220, EC 1.5.1.5). Catalysed by methylenetetrahydrofolate dehydrogenase (NADP+) / methenyltetrahydrofolate cyclohydrolase: folD.
* 5,10-Methylenetetrahydrofolate <=> 5-Methyltetrahydrofolate. 5-Methyltetrahydrofolate + NAD+ <=> 5,10-Methylenetetrahydrofolate + NADH + H+ (R07168, EC 1.5.1.54). Catalysed by methylenetetrahydrofolate reductase (NADH): metF (FQV39_27975).
* Nicotinate <=> 6-Hydroxynicotinate. Nicotinate + H2O + 2 Ferricytochrome <=> 6-Hydroxynicotinate + 2 Ferrocytochrome + 2 H+ (R09473, EC 1.17.2.1). Catalysed by nicotinate dehydrogenase subunit A: FQV39_30330; nicotinate dehydrogenase subunit B: FQV39_30335.
* (2R)-3-Sulfolactate <=> 3-Sulfopyruvate. (2R)-3-Sulfolactate + NAD+ <=> 3-Sulfopyruvate + NADH + H+ (R07136, EC 1.1.1.37). Catalysed by malate dehydrogenase: mdh.
* D-Galactonate <=> 2-Dehydro-3-deoxy-D-galactonate. D-Galactonate <=> 2-Dehydro-3-deoxy-D-galactonate + H2O (R03033, EC 4.2.1.6). Catalysed by galactonate dehydratase: FQV39_10500, FQV39_10505, FQV39_14685.
* L-Aspartate <=> 4-Phospho-L-aspartate. ATP + L-Aspartate <=> ADP + 4-Phospho-L-aspartate (R00480, EC 2.7.2.4). Catalysed by aspartate kinase: FQV39_08920.
* 4-Phospho-L-aspartate <=> L-Aspartate 4-semialdehyde. L-Aspartate 4-semialdehyde + Orthophosphate + NADP+ <=> 4-Phospho-L-aspartate + NADPH + H+ (R02291, EC 1.2.1.11). Catalysed by aspartate-semialdehyde dehydrogenase: FQV39_23650.
* 2-Hydroxycyclohexane-1-carbonyl-CoA <=> 2-Oxocyclohexane-1-carbonyl-CoA. 2-Hydroxycyclohexane-1-carbonyl-CoA + NAD+ <=> 2-Oxocyclohexane-1-carbonyl-CoA + NADH + H+ (R05582, EC 1.1.1.-). Catalysed by 2-hydroxycyclohexanecarboxyl-CoA dehydrogenase: FQV39_09980.
* 3-Oxopropanoate <=> Acetyl-CoA. 3-Oxopropanoate + CoA + NAD+ <=> Acetyl-CoA + CO2 + NADH + H+ (R00705, EC 1.2.1.18, 1.2.1.27). Catalysed by malonate-semialdehyde dehydrogenase (acetylating) / methylmalonate-semialdehyde dehydrogenase: FQV39_13230.
* 3-Oxopropanoate <=> Acetyl-CoA. 3-Oxopropanoate + CoA + NADP+ <=> Acetyl-CoA + CO2 + NADPH + H+ (R00706, EC 1.2.1.18). Catalysed by malonate-semialdehyde dehydrogenase (acetylating) / methylmalonate-semialdehyde dehydrogenase: FQV39_13230.
* Oxaloacetate <=> Phosphoenolpyruvate. ATP + Oxaloacetate <=> ADP + Phosphoenolpyruvate + CO2 (R00341, EC 4.1.1.49). Catalysed by phosphoenolpyruvate carboxykinase (ATP): FQV39_15885.
* 4,5-Dihydroxyphthalate <=> 3,4-Dihydroxybenzoate. 4,5-Dihydroxyphthalate <=> 3,4-Dihydroxybenzoate + CO2 (R01635, EC 4.1.1.55). Catalysed by 4,5-dihydroxyphthalate decarboxylase: FQV39_17840.
* (Z)-But-2-ene-1,2,3-tricarboxylate <=> (2S,3R)-3-Hydroxybutane-1,2,3-tricarboxylate. (2S,3R)-3-Hydroxybutane-1,2,3-tricarboxylate <=> (Z)-But-2-ene-1,2,3-tricarboxylate + H2O (R04425, EC 4.2.1.99). Catalysed by aconitate hydratase A / 2-methylisocitrate dehydratase: acnA.
* Acetaldehyde <=> Acetate. Acetaldehyde + NAD+ + H2O <=> Acetate + NADH + H+ (R00710, EC 1.2.1.3). Catalysed by aldehyde dehydrogenase (NAD+): FQV39_05435, FQV39_08840, FQV39_15105, FQV39_15975, FQV39_23310, FQV39_31145, FQV39_31250.
* Glycolate <=> Glyoxylate. Glycolate + NADP+ <=> Glyoxylate + NADPH + H+ (R00465, EC 1.1.1.79). Catalysed by glyoxylate/hydroxypyruvate reductase: FQV39_19060, FQV39_23320.
* Glycolate <=> Glyoxylate. Glycolate + Oxygen <=> Glyoxylate + Hydrogen peroxide (R00475, EC 1.1.3.15). Catalysed by glycolate dehydrogenase FAD-linked subunit: FQV39_11535; glycolate dehydrogenase FAD-binding subunit: glcE (FQV39_11525); glycolate dehydrogenase iron-sulfur subunit: glcF (FQV39_11520).
* Glycolate <=> Glyoxylate. Glycolate + Acceptor <=> Glyoxylate + Reduced acceptor (R00476, EC 1.1.99.14). Catalysed by glycolate dehydrogenase FAD-linked subunit: FQV39_11535; glycolate dehydrogenase FAD-binding subunit: glcE; glycolate dehydrogenase iron-sulfur subunit: glcF.
* Glycolate <=> Glyoxylate. Glycolate + NAD+ <=> Glyoxylate + NADH + H+ (R00717, EC 1.1.1.26). Catalysed by glyoxylate reductase: FQV39_14250.
* Fumarate + Acetoacetate <=> 4-Fumarylacetoacetate. Acetoacetate + Fumarate <=> 4-Fumarylacetoacetate + H2O (R01364, EC 3.7.1.2). Catalysed by fumarylacetoacetase: fahA (FQV39_23980); fumarylacetoacetate (FAA) hydrolase: FQV39_09525.
* (S)-Malate <=> Glyoxylate. (S)-Malate + CoA <=> Acetyl-CoA + H2O + Glyoxylate (R00472, EC 2.3.3.9). Catalysed by malate synthase: aceB (FQV39_26085).
* Pyruvate <=> Phosphoenolpyruvate. ATP + Pyruvate <=> ADP + Phosphoenolpyruvate (R00200, EC 2.7.1.40). Catalysed by pyruvate kinase: pyk (FQV39_22085), pyk (FQV39_22570).
* Phosphonoacetate <=> Acetate. Phosphonoacetate + H2O <=> Acetate + Orthophosphate (R00318, EC 3.11.1.2). Catalysed by phosphonoacetate hydrolase: FQV39_06790.
* Pyruvate <=> Acetyl-CoA. Pyruvate + CoA + NAD+ <=> Acetyl-CoA + CO2 + NADH + H+ (R00209, EC 1.2.1.104). Catalysed by pyruvate dehydrogenase E1 component subunit alpha: pdhA (FQV39_03180); pyruvate dehydrogenase E1 component subunit beta: FQV39_03175; pyruvate dehydrogenase E1 component: FQV39_23635; dihydrolipoyl dehydrogenase: lpdA (FQV39_03160), lpdA (FQV39_16000), FQV39_25475; pyruvate dehydrogenase E2 component (dihydrolipoyllysine-residue acetyltransferase): FQV39_03170.
* Pyruvate + Succinate semialdehyde <=> 2,4-Dihydroxyhept-2-enedioate. Succinate semialdehyde + Pyruvate <=> 2,4-Dihydroxyhept-2-enedioate (R01647, EC 4.1.2.52). Catalysed by 4-hydroxy-2-oxoheptanedioate aldolase: FQV39_13750, FQV39_20085.
* Succinate semialdehyde <=> Succinate. Succinate semialdehyde + NAD+ + H2O <=> Succinate + NADH + H+ (R00713, EC 1.2.1.16). Catalysed by succinate-semialdehyde dehydrogenase / glutarate-semialdehyde dehydrogenase: FQV39_09935, FQV39_09945, FQV39_21990, FQV39_23300, FQV39_24890, FQV39_29105, FQV39_29920.
* Succinate semialdehyde <=> Succinate. Succinate semialdehyde + NADP+ + H2O <=> Succinate + NADPH + H+ (R00714, EC 1.2.1.16, 1.2.1.79). Catalysed by succinate-semialdehyde dehydrogenase / glutarate-semialdehyde dehydrogenase: FQV39_09935, FQV39_09945, FQV39_21990, FQV39_23300, FQV39_24890, FQV39_29105, FQV39_29920.
* (S)-3-Hydroxybutanoyl-CoA <=> Acetoacetyl-CoA. (S)-3-Hydroxybutanoyl-CoA + NADP+ <=> Acetoacetyl-CoA + NADPH + H+ (R01976, EC 1.1.1.157). Catalysed by 3-hydroxybutyryl-CoA dehydrogenase: FQV39_24210.
* 4-Methylcatechol <=> 3-Methyl-cis,cis-hexadienedioate. 4-Methylcatechol + Oxygen <=> 3-Methyl-cis,cis-hexadienedioate (R05299, EC 1.13.11.1). Catalysed by catechol 1,2-dioxygenase: FQV39_13740, FQV39_24630.
* 3-Methyl-cis,cis-hexadienedioate <=> 3-Methylmuconolactone (R09229, EC 5.5.1.1). Catalysed by muconate cycloisomerase: FQV39_21735.
* L-Glutamate <=> L-Glutamine. 2 L-Glutamate + NADP+ <=> L-Glutamine + 2-Oxoglutarate + NADPH + H+ (R00114, EC 1.4.1.13). Catalysed by glutamate synthase (NADPH) large chain: gltB; glutamate synthase (NADPH) small chain: FQV39_24990.
* L-Glutamate <=> 2-Oxoglutarate. L-Glutamate + NAD+ + H2O <=> 2-Oxoglutarate + Ammonia + NADH + H+ (R00243, EC 1.4.1.2). Catalysed by glutamate dehydrogenase: FQV39_19845.
* 2-Oxoglutarate <=> Succinyl-CoA. 2-Oxoglutarate + CoA + NAD+ <=> Succinyl-CoA + CO2 + NADH + H+ (R08549, EC 1.2.1.105). Catalysed by 2-oxoglutarate dehydrogenase E1 component: FQV39_25445; dihydrolipoyl dehydrogenase: lpdA, FQV39_25475; 2-oxoglutarate dehydrogenase E2 component (dihydrolipoamide succinyltransferase): odhB (FQV39_25455).
* 4-Aminobutanoate <=> Succinate semialdehyde. 4-Aminobutanoate + 2-Oxoglutarate <=> Succinate semialdehyde + L-Glutamate (R01648, EC 2.6.1.19). Catalysed by 4-aminobutyrate aminotransferase / (S)-3-amino-2-methylpropionate transaminase / 5-aminovalerate transaminase: FQV39_04270.
* 4-Aminobutanoate <=> Succinate semialdehyde. 4-Aminobutanoate + Pyruvate <=> Succinate semialdehyde + L-Alanine (R10178, EC 2.6.1.96). Catalysed by 4-aminobutyrate---pyruvate transaminase: FQV39_26240, FQV39_29880.
* L-Glutamate <=> L-Glutamyl-tRNA(Glu). tRNA(Glu) + L-Glutamate + ATP <=> L-Glutamyl-tRNA(Glu) + Diphosphate + AMP (R05578, EC 6.1.1.17). Catalysed by glutamyl-tRNA synthetase: FQV39_02360, FQV39_09560.
* (S)-4-Amino-5-oxopentanoate <=> 5-Aminolevulinate. 5-Aminolevulinate <=> (S)-4-Amino-5-oxopentanoate (R02272, EC 5.4.3.8). Catalysed by glutamate-1-semialdehyde 2,1-aminomutase: FQV39_05755, FQV39_09865, FQV39_09930.
* 5-Aminolevulinate <=> Porphobilinogen. 2 5-Aminolevulinate <=> Porphobilinogen + 2 H2O (R00036, EC 4.2.1.24). Catalysed by porphobilinogen synthase: hemB (FQV39_08580).
* Porphobilinogen <=> Hydroxymethylbilane. 4 Porphobilinogen + H2O <=> Hydroxymethylbilane + 4 Ammonia (R00084, EC 2.5.1.61). Catalysed by hydroxymethylbilane synthase: hemC (FQV39_12960).
* Uroporphyrinogen III <=> Precorrin 2. 2 S-Adenosyl-L-methionine + Uroporphyrinogen III <=> 2 S-Adenosyl-L-homocysteine + Precorrin 2 (R03194, EC 2.1.1.107). Catalysed by uroporphyrin-III C-methyltransferase / precorrin-2 dehydrogenase / sirohydrochlorin ferrochelatase: cobA (FQV39_02520).
* Precorrin 2 <=> Sirohydrochlorin. Precorrin 2 + NAD+ <=> Sirohydrochlorin + NADH + H+ (R03947, EC 1.3.1.76). Catalysed by uroporphyrin-III C-methyltransferase / precorrin-2 dehydrogenase / sirohydrochlorin ferrochelatase: cobA.
* Isocitrate <=> 2-Oxoglutarate. Isocitrate + NAD+ <=> 2-Oxoglutarate + CO2 + NADH + H+ (R00709, EC 1.1.1.41). Catalysed by isocitrate dehydrogenase (NAD+): FQV39_29045.
* 3-Phospho-D-glycerate <=> 3-Phosphonooxypyruvate. 3-Phospho-D-glycerate + NAD+ <=> 3-Phosphonooxypyruvate + NADH + H+ (R01513, EC 1.1.1.95). Catalysed by D-3-phosphoglycerate dehydrogenase / 2-oxoglutarate reductase: serA (FQV39_21095), FQV39_25245.
* Glycerone phosphate <=> Methylglyoxal. Glycerone phosphate <=> Methylglyoxal + Orthophosphate (R01016, EC 4.2.3.3). Catalysed by methylglyoxal synthase: FQV39_06630.
* D-Ribose 5-phosphate <=> 5-Phospho-alpha-D-ribose 1-diphosphate. ATP + D-Ribose 5-phosphate <=> AMP + 5-Phospho-alpha-D-ribose 1-diphosphate (R01049, EC 2.7.6.1). Catalysed by ribose-phosphate pyrophosphokinase: FQV39_26840, FQV39_31860.
* D-Lysine <=> 6-Amino-2-oxohexanoate. D-Lysine + 2-Oxo acid <=> 6-Amino-2-oxohexanoate + D-Amino acid (R02851, EC 2.6.1.21). Catalysed by D-alanine transaminase: FQV39_11190.
* L-Serine <=> O-Acetyl-L-serine. L-Serine + Acetyl-CoA <=> O-Acetyl-L-serine + CoA (R00586, EC 2.3.1.30). Catalysed by serine O-acetyltransferase: cysE (FQV39_00600).
* Hydrogen sulfide + O-Acetyl-L-serine <=> Acetate + L-Cysteine. O-Acetyl-L-serine + Hydrogen sulfide <=> L-Cysteine + Acetate (R00897, EC 2.5.1.47). Catalysed by cysteine synthase: FQV39_08905, FQV39_11650, cysK (FQV39_19175).
* L-Serine <=> 5,10-Methylenetetrahydromethanopterin. L-Serine + 5,6,7,8-Tetrahydromethanopterin <=> 5,10-Methylenetetrahydromethanopterin + Glycine + H2O (R09099, EC 2.1.2.1). Catalysed by glycine hydroxymethyltransferase: FQV39_00610, FQV39_08540, FQV39_22680.
* 2-Phospho-D-glycerate <=> 3-Phospho-D-glycerate (R01518, EC 5.4.2.12). Catalysed by 2,3-bisphosphoglycerate-independent phosphoglycerate mutase: FQV39_26025.
* alpha-D-Glucose 6-phosphate <=> beta-D-Fructose 6-phosphate (R02740, EC 5.3.1.9). Catalysed by glucose-6-phosphate isomerase: FQV39_12525.
* Homogentisate <=> 4-Maleylacetoacetate. Homogentisate + Oxygen <=> 4-Maleylacetoacetate (R02519, EC 1.13.11.5). Catalysed by homogentisate 1,2-dioxygenase: FQV39_14380.
* 4-Maleylacetoacetate <=> 4-Fumarylacetoacetate (R03181, EC 5.2.1.2). Catalysed by maleylacetoacetate isomerase: maiA (FQV39_24040).
* Benzene-1,2,4-triol <=> 2-Maleylacetate. Benzene-1,2,4-triol + Oxygen <=> 2-Maleylacetate (R03891, EC 1.13.11.37). Catalysed by hydroxyquinol 1,2-dioxygenase: FQV39_05470.
* Benzene-1,2,4-triol <=> 3-Hydroxy-cis,cis-muconate. Benzene-1,2,4-triol + Oxygen <=> 3-Hydroxy-cis,cis-muconate (R04061, EC 1.13.11.37). Catalysed by hydroxyquinol 1,2-dioxygenase: FQV39_05470.
* 3-Fumarylpyruvate <=> Fumarate + Pyruvate. 3-Fumarylpyruvate + H2O <=> Fumarate + Pyruvate (R01085, EC 3.7.1.20). Catalysed by fumarylpyruvate hydrolase: FQV39_18310.
* 4-Hydroxybenzoate <=> Phenol. 4-Hydroxybenzoate <=> Phenol + CO2 (R01238, EC 4.1.1.61). Catalysed by flavin prenyltransferase: FQV39_06975.
* 3,4-Dihydroxybenzoate <=> 3-Carboxy-cis,cis-muconate. 3,4-Dihydroxybenzoate + Oxygen <=> 3-Carboxy-cis,cis-muconate (R01631, EC 1.13.11.3). Catalysed by protocatechuate 3,4-dioxygenase, alpha subunit: pcaG (FQV39_03490), pcaG (FQV39_13510), pcaG (FQV39_13680); protocatechuate 3,4-dioxygenase, beta subunit: pcaH (FQV39_03485), pcaH (FQV39_13505), pcaH (FQV39_13675).
* Formate <=> CO2. Formate + NAD+ <=> H+ + CO2 + NADH (R00519, EC 1.17.1.9). Catalysed by formate dehydrogenase major subunit: fdnG (FQV39_09345), FQV39_16050; formate dehydrogenase iron-sulfur subunit: fdxH (FQV39_09350), FQV39_16045; formate dehydrogenase subunit delta: FQV39_16060; formate dehydrogenase subunit gamma: FQV39_09355, FQV39_16040.
* 4-Hydroxybenzoate <=> 3,4-Dihydroxybenzoate. 4-Hydroxybenzoate + Oxygen + NADPH + H+ <=> 3,4-Dihydroxybenzoate + NADP+ + H2O (R01298, EC 1.14.13.2). Catalysed by p-hydroxybenzoate 3-monooxygenase: pobA (FQV39_22340).
* 2,3-Dihydroxytoluene <=> 2-Hydroxy-6-keto-2,4-heptadienoate. 2,3-Dihydroxytoluene + Oxygen <=> 2-Hydroxy-6-keto-2,4-heptadienoate (R04089, EC 1.13.11.2). Catalysed by catechol 2,3-dioxygenase: FQV39_01610, FQV39_19185.
* S-(Hydroxymethyl)glutathione <=> S-Formylglutathione. S-(Hydroxymethyl)glutathione + NAD+ <=> S-Formylglutathione + NADH + H+ (R06983, EC 1.1.1.284). Catalysed by S-(hydroxymethyl)glutathione dehydrogenase / alcohol dehydrogenase: FQV39_26050.
* S-Formylglutathione <=> Formate. S-Formylglutathione + H2O <=> Formate + Glutathione (R00527, EC 3.1.2.12). Catalysed by S-formylglutathione hydrolase: fghA (FQV39_26045).
* N-Methyl-L-glutamate <=> Formaldehyde. N-Methyl-L-glutamate + Acceptor + H2O <=> L-Glutamate + Formaldehyde + Reduced acceptor (R00609, EC 1.5.99.5). Catalysed by methylglutamate dehydrogenase subunit A: FQV39_02670; methylglutamate dehydrogenase subunit B: FQV39_02675; methylglutamate dehydrogenase subunit C: FQV39_02680; methylglutamate dehydrogenase subunit D: FQV39_02685.
* D-Gluconic acid <=> 6-Phospho-D-gluconate. ATP + D-Gluconic acid <=> ADP + 6-Phospho-D-gluconate (R01737, EC 2.7.1.12). Catalysed by gluconokinase: FQV39_07185.
* 2-Dehydro-3-deoxy-D-gluconate <=> (4S)-4,6-Dihydroxy-2,5-dioxohexanoate. 2-Dehydro-3-deoxy-D-gluconate + NAD+ <=> (4S)-4,6-Dihydroxy-2,5-dioxohexanoate + NADH + H+ (R01542, EC 1.1.1.127). Catalysed by 2-dehydro-3-deoxy-D-gluconate 5-dehydrogenase: kduD (FQV39_16900).
* L-Aspartate 4-semialdehyde <=> (2S,4S)-4-Hydroxy-2,3,4,5-tetrahydrodipicolinate. L-Aspartate 4-semialdehyde + Pyruvate <=> (2S,4S)-4-Hydroxy-2,3,4,5-tetrahydrodipicolinate + H2O (R10147, EC 4.3.3.7). Catalysed by 4-hydroxy-tetrahydrodipicolinate synthase: FQV39_00895, FQV39_05035, FQV39_05975, FQV39_06995, FQV39_08725, FQV39_17165, FQV39_18315, FQV39_21290, dapA (FQV39_21715), FQV39_24935, FQV39_25305, FQV39_26080.
* 5-Hydroxyectoine <=> (2S,3S)-2-Acetamido-3-hydroxy-4-aminobutyrate. 5-Hydroxyectoine + H2O <=> (2S,3S)-2-Acetamido-3-hydroxy-4-aminobutyrate (R13638, EC 3.5.4.44). Catalysed by ectoine hydrolase: FQV39_24130.
* (2S,3S)-2-Acetamido-3-hydroxy-4-aminobutyrate <=> 4-Amino-L-allothreonine. (2S,3S)-2-Acetamido-3-hydroxy-4-aminobutyrate + H2O <=> 4-Amino-L-allothreonine + Acetate (R13639, EC 3.5.1.125). Catalysed by N2-acetyl-L-2,4-diaminobutanoate deacetylase: FQV39_12920, FQV39_16740, FQV39_31510.
* 2-Oxohept-3-enedioate <=> 2,4-Dihydroxyhept-2-enedioate. 2-Oxohept-3-enedioate + H2O <=> 2,4-Dihydroxyhept-2-enedioate (R04132, EC 4.2.1.-). Catalysed by 2-oxo-hept-3-ene-1,7-dioate hydratase: hpaH (FQV39_13745).
* 3-Hydroxypimeloyl-CoA <=> 3-Oxopimeloyl-CoA. 3-Hydroxypimeloyl-CoA + NAD+ <=> 3-Oxopimeloyl-CoA + NADH + H+ (R05305, EC 1.1.1.35). Catalysed by 3-hydroxyacyl-CoA dehydrogenase / enoyl-CoA hydratase / 3-hydroxybutyryl-CoA epimerase: FQV39_12600; 3-hydroxyacyl-CoA dehydrogenase: FQV39_17520, FQV39_32865.
* Xanthine <=> Urate. Xanthine + NAD+ + H2O <=> Urate + NADH + H+ (R02103, EC 1.17.1.4). Catalysed by xanthine dehydrogenase small subunit: xdhA (FQV39_11200); xanthine dehydrogenase large subunit: xdhB (FQV39_11205); xanthine dehydrogenase YagT iron-sulfur-binding subunit: paoA (FQV39_31305).
* 5-Hydroxyisourate <=> 5-Hydroxy-2-oxo-4-ureido-2,5-dihydro-1H-imidazole-5-carboxylate. 5-Hydroxyisourate + H2O <=> 5-Hydroxy-2-oxo-4-ureido-2,5-dihydro-1H-imidazole-5-carboxylate (R06601, EC 3.5.2.17). Catalysed by 5-hydroxyisourate hydrolase: uraH (FQV39_28895).
* (S)-Allantoin <=> Allantoate. (S)-Allantoin + H2O <=> Allantoate (R02425, EC 3.5.2.5). Catalysed by allantoinase: FQV39_21315; allantoinase: puuE (FQV39_28890), FQV39_31370.
* Urea <=> HCO3- + Ammonia. Urea + 2 H2O <=> HCO3- + 2 Ammonia (R13420, EC 3.5.1.5). Catalysed by urease subunit alpha: ureC (FQV39_16785); urease subunit beta: FQV39_16790; urease subunit gamma: FQV39_16800.
* Ammonia <=> L-Glutamine. ATP + L-Glutamate + Ammonia <=> ADP + Orthophosphate + L-Glutamine (R00253, EC 6.3.1.2). Catalysed by glutamine synthetase: glnA (FQV39_04020).
* Allantoate <=> (S)-Ureidoglycine. Allantoate + H2O <=> (S)-Ureidoglycine + Ammonia + CO2 (R02423, EC 3.5.3.9). Catalysed by allantoate deiminase: FQV39_19470.
* (S)-Ureidoglycine <=> (S)-Ureidoglycolate. (S)-Ureidoglycine + H2O <=> (S)-Ureidoglycolate + Ammonia (R05554, EC 3.5.3.26). Catalysed by (S)-ureidoglycine aminohydrolase: FQV39_08495.
* (S)-Allantoin <=> (R)(-)-Allantoin (R03925, EC 5.1.99.3). Catalysed by allantoin racemase: FQV39_23950.
* Urate <=> 5-Hydroxyisourate. Urate + NADH + H+ + Oxygen <=> 5-Hydroxyisourate + NAD+ + H2O (R09514, EC 1.14.13.113). Catalysed by FAD-dependent urate hydroxylase: FQV39_01835, FQV39_23425.
* Acrylic acid <=> Acrylamide. Acrylic acid + Ammonia <=> Acrylamide + H2O (R05551, EC 3.5.1.4). Catalysed by amidase: FQV39_13260, FQV39_15505, FQV39_21525, FQV39_21650, FQV39_26245.
* Acrylamide <=> Acrylonitrile. Acrylamide <=> Acrylonitrile + H2O (R05379, EC 4.2.1.84). Catalysed by nitrile hydratase subunit alpha: nthA (FQV39_21520); nitrile hydratase subunit beta: nthB (FQV39_21515).
* 3'-Phosphoadenylyl sulfate <=> Adenylyl sulfate. 3'-Phosphoadenylyl sulfate + H2O <=> Adenylyl sulfate + Orthophosphate (R00508, EC 3.1.3.7). Catalysed by 3'(2'), 5'-bisphosphate nucleotidase: FQV39_26555.
* Sulfite <=> Sulfate. Sulfite + H2O + 2 Ferricytochrome c <=> Sulfate + 2 Ferrocytochrome c + 2 H+ (R00528, EC 1.8.2.1). Catalysed by sulfite dehydrogenase (cytochrome) subunit B: FQV39_06635.
* Sulfite <=> Sulfate. Sulfite + Oxygen + H2O <=> Sulfate + Hydrogen peroxide (R00533, EC 1.8.3.1). Catalysed by sulfite oxidase: FQV39_27210.
* O-Succinyl-L-homoserine + Hydrogen sulfide <=> L-Homocysteine + Succinate (R01288, EC 2.5.1.48, 2.5.1.-). Catalysed by cystathionine gamma-synthase: FQV39_23815, FQV39_30605; O-succinylhomoserine sulfhydrylase: FQV39_19265.
* 3-Oxoadipate <=> 2-Maleylacetate. 3-Oxoadipate + NAD+ <=> 2-Maleylacetate + NADH + H+ (R02988, EC 1.3.1.32). Catalysed by maleylacetate reductase: FQV39_05455.
* 3-Oxoadipate <=> 2-Maleylacetate. 3-Oxoadipate + NADP+ <=> 2-Maleylacetate + NADPH + H+ (R02989, EC 1.3.1.32). Catalysed by maleylacetate reductase: FQV39_05455.
* Methanethiol <=> Hydrogen sulfide. Methanethiol + Oxygen + H2O <=> Hydrogen sulfide + Formaldehyde + Hydrogen peroxide (R01851, EC 1.8.3.4). Catalysed by methanethiol oxidase: FQV39_14855.
* Anthranilate <=> Anthraniloyl-CoA. ATP + Anthranilate + CoA <=> AMP + Diphosphate + Anthraniloyl-CoA (R00982, EC 6.2.1.32). Catalysed by 2-aminobenzoate-CoA ligase: FQV39_07720.
* Anthraniloyl-CoA <=> 2-Amino-5-oxocyclohex-1-enecarbonyl-CoA. Anthraniloyl-CoA + Oxygen + 2 NADH + 2 H+ <=> 2-Amino-5-oxocyclohex-1-enecarbonyl-CoA + H2O + 2 NAD+ (R03998, EC 1.14.13.40). Catalysed by anthraniloyl-CoA monooxygenase: FQV39_07695.
* Anthraniloyl-CoA <=> 2-Amino-5-oxocyclohex-1-enecarbonyl-CoA. Anthraniloyl-CoA + Oxygen + 2 NADPH + 2 H+ <=> 2-Amino-5-oxocyclohex-1-enecarbonyl-CoA + H2O + 2 NADP+ (R03999, EC 1.14.13.40). Catalysed by anthraniloyl-CoA monooxygenase: FQV39_07695.
* Thiosulfate <=> Sulfite. Thiosulfate + Cyanide ion <=> Sulfite + Thiocyanate (R01931, EC 2.8.1.1). Catalysed by thiosulfate/3-mercaptopyruvate sulfurtransferase: FQV39_02490, sseA (FQV39_03685).
* Parapyruvate <=> Pyruvate. Parapyruvate <=> 2 Pyruvate (R00008, EC 4.1.3.17). Catalysed by 4-hydroxy-4-methyl-2-oxoglutarate aldolase: FQV39_05925, FQV39_06405, FQV39_08610, FQV39_21805, ligK (FQV39_22240), FQV39_30845.
* D-Glucose 1-phosphate <=> UDP-glucose. UTP + D-Glucose 1-phosphate <=> Diphosphate + UDP-glucose (R00289, EC 2.7.7.9). Catalysed by UTP--glucose-1-phosphate uridylyltransferase: galU (FQV39_25030).
* UDP-glucose <=> UDP-glucuronate. UDP-glucose + H2O + 2 NAD+ <=> UDP-glucuronate + 2 NADH + 2 H+ (R00286, EC 1.1.1.22). Catalysed by UDPglucose 6-dehydrogenase: FQV39_24710.
* 4-Carboxy-4-hydroxy-2-oxoadipate <=> Pyruvate + Oxaloacetate. 4-Carboxy-4-hydroxy-2-oxoadipate <=> Oxaloacetate + Pyruvate (R00350, EC 4.1.3.17). Catalysed by 4-hydroxy-4-methyl-2-oxoglutarate aldolase: FQV39_05925, FQV39_06405, FQV39_08610, FQV39_21805, ligK, FQV39_30845.
